CoA synthesis in Acinetobacter baumannii AC30
Subsystem of AGORA2 Acinetobacter baumannii AC30, a genome-scale metabolic model of Acinetobacter baumannii AC30, version 2.01. It holds 11 reactions and 8 genes.

1. acyl-carrier protein synthase (ACPS1), EC 2.7.8.7
   apoprotein + Coenzyme A -> acyl carrier protein + proton + adenosine 3,5-bismonophosphate(4-)  (cytosol)

2. 3-methyl-2-oxobutanoate hydroxymethyltransferase (MOHMT), EC 2.1.2.11
   3-methyl-2-oxobutanoate + Water + 5,10-Methylenetetrahydrofolate -> 2-Dehydropantoate + 5,6,7,8-Tetrahydrofolate  (cytosol)
   Genes: 1224747.3.2043.peg

3. 2 dehydropantoate 2 reductase (DPRr), EC 1.1.1.169
   2-Dehydropantoate + proton + Nicotinamide adenine dinucleotide phosphate - reduced <-> Nicotinamide adenine dinucleotide phosphate + (R)-Pantoate  (cytosol)
   Genes: Acinetobacter_baumannii_AC30__.RAST.CDS.2001

4. pantothenate synthase (PANTS), EC 6.3.2.1
   beta-alanine + ATP + (R)-Pantoate -> AMP + proton + (R)-Pantothenate + Diphosphate  (cytosol)
   Genes: 1224747.3.2044.peg

5. Pantothenate Kinase (PNTK), EC 2.7.1.33
   ATP + (R)-Pantothenate -> D-4-Phosphopantothenate + ADP + proton  (cytosol)
   Genes: 1224747.3.1475_9.peg

6. Phosphopantothenate-Cysteine Ligase (PPNCL3), EC 6.3.2.-, 6.3.2.5
   D-4-Phosphopantothenate + ATP + L-cysteine -> N-((R)-4-Phosphopantothenoyl)-L-cysteine + AMP + proton + Diphosphate  (cytosol)
   Genes: Acinetobacter_baumannii_AC30__.RAST.CDS.2148

7. Phosphopantothenoylcysteine Decarboxylase (PPCDC), EC 4.1.1.36
   N-((R)-4-Phosphopantothenoyl)-L-cysteine + proton -> Carbon dioxide + Pantetheine 4-phosphate  (cytosol)
   Genes: 1224747.3.2152.peg

8. Phosphopantetheine Adenylyltransferase (Ec 2.7.7.3) (PTPAT)
   ATP + proton + Pantetheine 4-phosphate -> Dephospho-CoA + Diphosphate  (cytosol)
   Genes: 1224747.3.2632_15.peg

9. Dephospho Coenzyme A Kinase (DPCOAK), EC 2.7.1.24
   ATP + Dephospho-CoA -> ADP + Coenzyme A + proton  (cytosol)
   Genes: 1224747.3.1723_12.peg

10. ATP:Pantothenate 4-Phosphotransferase (r0578), EC 2.7.1.33
   ATP + pantetheine <-> ADP + proton + Pantetheine 4-phosphate  (cytosol)
   Genes: 1224747.3.1475_9.peg

11. (R)-4-Phosphopantothenate:L-Cysteine Ligase Ec:6.3.2.5 (r0671)
   D-4-Phosphopantothenate + CTP + L-cysteine -> N-((R)-4-Phosphopantothenoyl)-L-cysteine + CMP + proton + Diphosphate  (cytosol)
   Genes: 1224747.3.2152.peg

Genes: 1224747.3.1723_12.peg, Acinetobacter_baumannii_AC30__.RAST.CDS.2001, 1224747.3.2043.peg, 1224747.3.2044.peg, 1224747.3.1475_9.peg, 1224747.3.2152.peg, Acinetobacter_baumannii_AC30__.RAST.CDS.2148, 1224747.3.2632_15.peg